AGORA2 Enterococcus faecium 7330381 1: CoA synthesis
Organism: Enterococcus faecium 7330381 1
9 reactions and 10 genes.

1. acyl-carrier protein synthase, EC 2.7.8.7
   apoprotein + CoA -> acyl carrier protein + H+ + adenosine 3,5-bismonophosphate(4-)  (cytosol)
   Genes: SE5_RS05500

2. 2-dehydropantoate 2-reductase, EC 1.1.1.169
   2-Dehydropantoate + H+ + NADPH -> NADP+ + (R)-Pantoate  (cytosol)
   Genes: 1157419.3.2390.peg or 1157419.3.840.peg

3. Pantothenate Kinase, EC 2.7.1.33
   ATP + (R)-Pantothenate -> D-4-Phosphopantothenate + ADP + H+  (cytosol)
   Genes: 1157419.3.332_7.peg

4. Phosphopantothenate-Cysteine Ligase, EC 6.3.2.-, 6.3.2.5
   D-4-Phosphopantothenate + ATP + L-cysteine -> N-((R)-4-Phosphopantothenoyl)-L-cysteine + AMP + H+ + Diphosphate  (cytosol)
   Genes: SE5_RS07360 or SE5_RS07365

5. Phosphopantothenoylcysteine Decarboxylase, EC 4.1.1.36
   N-((R)-4-Phosphopantothenoyl)-L-cysteine + H+ -> CO2 + Pantetheine 4-phosphate  (cytosol)
   Genes: 1157419.3.880.peg

6. Phosphopantetheine Adenylyltransferase (Ec 2.7.7.3)
   ATP + H+ + Pantetheine 4-phosphate -> Dephospho-CoA + Diphosphate  (cytosol)
   Genes: 1157419.3.1844_15.peg

7. Dephospho Coenzyme A Kinase, EC 2.7.1.24
   ATP + Dephospho-CoA -> ADP + CoA + H+  (cytosol)
   Genes: 1157419.3.2179_12.peg

8. ATP:Pantothenate 4-Phosphotransferase, EC 2.7.1.33
   ATP + pantetheine <-> ADP + H+ + Pantetheine 4-phosphate  (cytosol)
   Genes: 1157419.3.332_7.peg

9. (R)-4-Phosphopantothenate:L-Cysteine Ligase Ec:6.3.2.5
   D-4-Phosphopantothenate + CTP + L-cysteine -> N-((R)-4-Phosphopantothenoyl)-L-cysteine + CMP + H+ + Diphosphate  (cytosol)
   Genes: 1157419.3.881.peg

Genes: SE5_RS05500, 1157419.3.2179_12.peg, 1157419.3.2390.peg, 1157419.3.840.peg, 1157419.3.332_7.peg, 1157419.3.880.peg, SE5_RS07360, SE5_RS07365, 1157419.3.1844_15.peg, 1157419.3.881.peg